One subsystem of Brevundimonas-naejangsanensis (paromita98/RECONSTRUCTION-OF-GENOME-SCALE-METABOLIC-MODEL), a genome-scale metabolic model of Brevundimonas naejangsanensis: 7 reactions and 6 genes.

1. L-Cysteine hydrogen-sulfide-lyase (deaminating; pyruvate-forming), EC 4.4.1.1, 4.2.1.15
   H2O + L-Cysteine -> H+ + Pyruvate + NH3 + H2S  (cytosol)
   Genes: NZ_CP032707_1_117154_118422 or NZ_CP032707_1_2207085_2208209 or NZ_CP032707_1_2831237_2832364 or NZ_CP032707_1_457311_458441 or NZ_CP032707_1_954593_955837
   KEGG R00782; MetaNetX MNXR96994

2. L-Cystine L-Cysteine-lyase (deaminating), EC 4.4.1.1, 4.2.1.15
   H2O + L-Cystine <-> Pyruvate + NH3 + Thiocysteine  (cytosol)
   Genes: NZ_CP032707_1_117154_118422 or NZ_CP032707_1_2207085_2208209 or NZ_CP032707_1_2831237_2832364 or NZ_CP032707_1_457311_458441 or NZ_CP032707_1_954593_955837
   KEGG R02408; MetaNetX MNXR96943

3. Cystathionine L-homocysteine-lyase (deaminating), EC 4.4.1.13, 4.4.1.6, 4.4.1.8
   H2O + Cystathionine -> Pyruvate + NH3 + Homocysteine  (cytosol)
   Genes: NZ_CP032707_1_2831285_2832376

4. Selenocystathionine L-homocysteine-lyase (deaminating), EC 4.4.1.13, 4.4.1.6, 4.4.1.8
   H2O + Selenocystathionine -> Pyruvate + NH3 + Selenohomocysteine  (cytosol)
   Genes: NZ_CP032707_1_2831285_2832376
   KEGG R04941; MetaNetX MNXR104316

5. S-Alkyl-L-cysteine alkylthiol-lyase (deaminating), EC 4.4.1.13, 4.4.1.6, 4.4.1.8
   H2O + H+ + S-Alkyl-L-cysteine -> Pyruvate + NH3 + Alkyl thiol  (cytosol)
   Genes: NZ_CP032707_1_2831285_2832376
   KEGG R02953; MetaNetX MNXR107849

6. RS-CH2-CH(NH3+)COO- thiol-lyase (deaminating), EC 4.4.1.13, 4.4.1.6, 4.4.1.8
   H2O + H+ + S-Aryl-L-cysteine -> Pyruvate + NH3 + RSH  (cytosol)
   Genes: NZ_CP032707_1_2831285_2832376
   KEGG R03528; MetaNetX MNXR108231

7. L-cystathionine L-homocysteine-lyase (deaminating; pyruvate-forming), EC 4.4.1.13, 4.4.1.6, 4.4.1.8
   H2O + (2R)-2-azaniumyl-4-{[(2R)-2-azaniumyl-2-carboxylatoethyl]sulfanyl}butanoate -> Pyruvate + NH3 + Homocysteine  (cytosol)
   Genes: NZ_CP032707_1_2831285_2832376

Subsystem: glucosinolate biosynthesis from phenylalanine